A KEGG organism pathway
Organism: Alicycliphilus denitrificans BC (Prokaryotes > Bacteria > Betaproteobacteria > Alicycliphilus) (part 1 of 3)
Projected from a reference pathway through KEGG orthologs, so not all of it need apply to this organism.

Reaction sequence 1:
Step 1: Pyruvate <=> (S)-2-Acetolactate. (S)-2-Acetolactate + CO2 <=> 2 Pyruvate (R00226, EC 2.2.1.6). Catalysed by acetolactate synthase I/II/III large subunit: Alide_1761, Alide_2691, Alide_3414; acetolactate synthase I/III small subunit: Alide_1762.
Step 2: (S)-2-Acetolactate <=> 3-Hydroxy-3-methyl-2-oxobutanoic acid (R05071, EC 1.1.1.86). Catalysed by ketol-acid reductoisomerase: Alide_1763.
Step 3: 3-Hydroxy-3-methyl-2-oxobutanoic acid <=> (R)-2,3-Dihydroxy-3-methylbutanoate. (R)-2,3-Dihydroxy-3-methylbutanoate + NADP+ <=> 3-Hydroxy-3-methyl-2-oxobutanoic acid + NADPH + H+ (R04440, EC 1.1.1.86). Catalysed by ketol-acid reductoisomerase: Alide_1763.
- Alternative to steps 2-3: (S)-2-Acetolactate => (R)-2,3-Dihydroxy-3-methylbutanoate. (R)-2,3-Dihydroxy-3-methylbutanoate + NADP+ <=> (S)-2-Acetolactate + NADPH + H+ (R04439, EC 1.1.1.86). Catalysed by ketol-acid reductoisomerase: Alide_1763.
Step 4: (R)-2,3-Dihydroxy-3-methylbutanoate <=> 3-Methyl-2-oxobutanoic acid. (R)-2,3-Dihydroxy-3-methylbutanoate <=> 3-Methyl-2-oxobutanoic acid + H2O (R04441, EC 4.2.1.9). Catalysed by dihydroxy-acid dehydratase: Alide_3340, Alide_3341.
Step 5: 3-Methyl-2-oxobutanoic acid <=> L-Valine. L-Valine + 2-Oxoglutarate <=> 3-Methyl-2-oxobutanoic acid + L-Glutamate (R01214, EC 2.6.1.42). Catalysed by branched-chain amino acid aminotransferase: Alide_0297.
Step 6: New starting compound: 2-Oxobutanoate <=> (S)-2-Aceto-2-hydroxybutanoate. Pyruvate + 2-Oxobutanoate <=> (S)-2-Aceto-2-hydroxybutanoate + CO2 (R08648, EC 2.2.1.6). Catalysed by acetolactate synthase I/II/III large subunit: Alide_1761, Alide_2691, Alide_3414; acetolactate synthase I/III small subunit: Alide_1762.
Step 7: (S)-2-Aceto-2-hydroxybutanoate <=> (R)-3-Hydroxy-3-methyl-2-oxopentanoate (R05069, EC 1.1.1.86). Catalysed by ketol-acid reductoisomerase: Alide_1763.
Step 8: (R)-3-Hydroxy-3-methyl-2-oxopentanoate <=> (R)-2,3-Dihydroxy-3-methylpentanoate. (R)-2,3-Dihydroxy-3-methylpentanoate + NADP+ <=> (R)-3-Hydroxy-3-methyl-2-oxopentanoate + NADPH + H+ (R05068, EC 1.1.1.86). Catalysed by ketol-acid reductoisomerase: Alide_1763.
Step 9: (R)-2,3-Dihydroxy-3-methylpentanoate <=> (S)-3-Methyl-2-oxopentanoic acid. (R)-2,3-Dihydroxy-3-methylpentanoate <=> (S)-3-Methyl-2-oxopentanoic acid + H2O (R05070, EC 4.2.1.9). Catalysed by dihydroxy-acid dehydratase: Alide_3340, Alide_3341.
Step 10: (S)-3-Methyl-2-oxopentanoic acid <=> L-Isoleucine. L-Isoleucine + 2-Oxoglutarate <=> (S)-3-Methyl-2-oxopentanoic acid + L-Glutamate (R02199, EC 2.6.1.42). Catalysed by branched-chain amino acid aminotransferase: Alide_0297.

Reaction sequence 2:
Step 1: L-Glutamate <=> L-Glutamyl-tRNA(Glu). tRNA(Glu) + L-Glutamate + ATP <=> L-Glutamyl-tRNA(Glu) + Diphosphate + AMP (R05578, EC 6.1.1.17). Catalysed by glutamyl-tRNA synthetase: Alide_1515.
Step 2: L-Glutamyl-tRNA(Glu) <=> (S)-4-Amino-5-oxopentanoate. L-Glutamyl-tRNA(Glu) + NADPH + H+ <=> (S)-4-Amino-5-oxopentanoate + tRNA(Glu) + NADP+ (R04109, EC 1.2.1.70). Catalysed by glutamyl-tRNA reductase: Alide_0938.
Step 3: (S)-4-Amino-5-oxopentanoate <=> 5-Aminolevulinate. 5-Aminolevulinate <=> (S)-4-Amino-5-oxopentanoate (R02272, EC 5.4.3.8). Catalysed by glutamate-1-semialdehyde 2,1-aminomutase: Alide_3636.
Step 4: 5-Aminolevulinate <=> Porphobilinogen. 2 5-Aminolevulinate <=> Porphobilinogen + 2 H2O (R00036, EC 4.2.1.24). Catalysed by porphobilinogen synthase: Alide_0399.
Step 5: Porphobilinogen <=> Hydroxymethylbilane. 4 Porphobilinogen + H2O <=> Hydroxymethylbilane + 4 Ammonia (R00084, EC 2.5.1.61). Catalysed by hydroxymethylbilane synthase: Alide_2811.
Step 6: Hydroxymethylbilane <=> Uroporphyrinogen III. Hydroxymethylbilane <=> Uroporphyrinogen III + H2O (R03165, EC 4.2.1.75). Catalysed by uroporphyrinogen-III synthase: Alide_2812.
Step 7: Uroporphyrinogen III <=> Coproporphyrinogen III. Uroporphyrinogen III <=> Coproporphyrinogen III + 4 CO2 (R03197, EC 4.1.1.37). Catalysed by uroporphyrinogen decarboxylase: Alide_1411, Alide_3911.
Step 8: Coproporphyrinogen III <=> Protoporphyrinogen IX. Coproporphyrinogen III + Oxygen <=> Protoporphyrinogen IX + 2 CO2 + 2 H2O (R03220, EC 1.3.3.3). Catalysed by coproporphyrinogen III oxidase: Alide_2151. Alternatively: Coproporphyrinogen III + 2 S-Adenosyl-L-methionine <=> Protoporphyrinogen IX + 2 CO2 + 2 L-Methionine + 2 5'-Deoxyadenosine (R06895, EC 1.3.98.3). Catalysed by oxygen-independent coproporphyrinogen III oxidase: Alide_3320.
Step 9: Protoporphyrinogen IX => Protoporphyrin. Protoporphyrinogen IX + 3 Acceptor <=> Protoporphyrin + 3 Reduced acceptor (R12605, EC 1.3.99.-). Catalysed by protoporphyrinogen IX oxidase: Alide_0401.
Step 10: Protoporphyrin <=> Heme. Protoporphyrin + Fe2+ <=> Heme + 2 H+ (R00310, EC 4.98.1.1). Catalysed by protoporphyrin/coproporphyrin ferrochelatase: Alide_1921.

Reaction sequence 3:
Step 1: GTP <=> 2,5-Diamino-6-(5-phospho-D-ribosylamino)pyrimidin-4(3H)-one. GTP + 4 H2O <=> Formate + 2,5-Diamino-6-(5-phospho-D-ribosylamino)pyrimidin-4(3H)-one + 2 Orthophosphate (R00425, EC 3.5.4.25). Catalysed by 3,4-dihydroxy 2-butanone 4-phosphate synthase / GTP cyclohydrolase II: Alide_2004.
Step 2: 2,5-Diamino-6-(5-phospho-D-ribosylamino)pyrimidin-4(3H)-one <=> 5-Amino-6-(5'-phosphoribosylamino)uracil. 2,5-Diamino-6-(5-phospho-D-ribosylamino)pyrimidin-4(3H)-one + H2O <=> 5-Amino-6-(5'-phosphoribosylamino)uracil + Ammonia (R03459, EC 3.5.4.26). Catalysed by diaminohydroxyphosphoribosylaminopyrimidine deaminase / 5-amino-6-(5-phosphoribosylamino)uracil reductase: Alide_3253.
Step 3: 5-Amino-6-(5'-phosphoribosylamino)uracil <=> 5-Amino-6-(5'-phospho-D-ribitylamino)uracil. 5-Amino-6-(5'-phospho-D-ribitylamino)uracil + NADP+ <=> 5-Amino-6-(5'-phosphoribosylamino)uracil + NADPH + H+ (R03458, EC 1.1.1.193). Catalysed by diaminohydroxyphosphoribosylaminopyrimidine deaminase / 5-amino-6-(5-phosphoribosylamino)uracil reductase: Alide_3253.
Step 4: 5-Amino-6-(5'-phospho-D-ribitylamino)uracil <=> 5-Amino-6-(1-D-ribitylamino)uracil. 5-Amino-6-(5'-phospho-D-ribitylamino)uracil + H2O <=> 5-Amino-6-(1-D-ribitylamino)uracil + Orthophosphate (R07280, EC 3.1.3.104). Catalysed by FMN hydrolase / 5-amino-6-(5-phospho-D-ribitylamino)uracil phosphatase: Alide_1922.
Step 5: New starting compound: D-Ribulose 5-phosphate <=> L-3,4-Dihydroxybutan-2-one 4-phosphate. D-Ribulose 5-phosphate <=> L-3,4-Dihydroxybutan-2-one 4-phosphate + Formate (R07281, EC 4.1.99.12). Catalysed by 3,4-dihydroxy 2-butanone 4-phosphate synthase / GTP cyclohydrolase II: Alide_2004.
Step 6: 5-Amino-6-(1-D-ribitylamino)uracil + L-3,4-Dihydroxybutan-2-one 4-phosphate <=> 6,7-Dimethyl-8-(D-ribityl)lumazine. 5-Amino-6-(1-D-ribitylamino)uracil + L-3,4-Dihydroxybutan-2-one 4-phosphate <=> 6,7-Dimethyl-8-(D-ribityl)lumazine + 2 H2O + Orthophosphate (R04457, EC 2.5.1.78). Catalysed by 6,7-dimethyl-8-ribityllumazine synthase: Alide_2003.
Step 7: 6,7-Dimethyl-8-(D-ribityl)lumazine <=> Riboflavin. 2 6,7-Dimethyl-8-(D-ribityl)lumazine <=> Riboflavin + 5-Amino-6-(1-D-ribitylamino)uracil (R00066, EC 2.5.1.9). Catalysed by riboflavin synthase: Alide_4323.
Step 8: Riboflavin <=> FMN. ATP + Riboflavin <=> ADP + FMN (R00549, EC 2.7.1.26). Catalysed by riboflavin kinase / FMN adenylyltransferase: Alide_1178.
Step 9: FMN <=> FAD. ATP + FMN <=> Diphosphate + FAD (R00161, EC 2.7.7.2). Catalysed by riboflavin kinase / FMN adenylyltransferase: Alide_1178.

Reaction sequence 4 (genes listed for only part of it):
Step 1: 5-Phospho-alpha-D-ribose 1-diphosphate <=> 1-(5-Phospho-D-ribosyl)-ATP. 1-(5-Phospho-D-ribosyl)-ATP + Diphosphate <=> ATP + 5-Phospho-alpha-D-ribose 1-diphosphate (R01071, EC 2.4.2.17). Catalysed by ATP phosphoribosyltransferase: Alide_0873; ATP phosphoribosyltransferase regulatory subunit: Alide_3027.
Step 2: 1-(5-Phospho-D-ribosyl)-ATP <=> Phosphoribosyl-AMP. 1-(5-Phospho-D-ribosyl)-ATP + H2O <=> Phosphoribosyl-AMP + Diphosphate (R04035, EC 3.6.1.31). Catalysed by phosphoribosyl-ATP pyrophosphohydrolase: Alide_0892.
Step 3: Phosphoribosyl-AMP <=> 5-(5-Phospho-D-ribosylaminoformimino)-1-(5-phosphoribosyl)-imidazole-4-carboxamide. Phosphoribosyl-AMP + H2O <=> 5-(5-Phospho-D-ribosylaminoformimino)-1-(5-phosphoribosyl)-imidazole-4-carboxamide (R04037, EC 3.5.4.19). Catalysed by phosphoribosyl-AMP cyclohydrolase: Alide_0891.
Step 4: 5-(5-Phospho-D-ribosylaminoformimino)-1-(5-phosphoribosyl)-imidazole-4-carboxamide <=> N-(5'-Phospho-D-1'-ribulosylformimino)-5-amino-1-(5''-phospho-D-ribosyl)-4-imidazolecarboxamide (R04640, EC 5.3.1.16). Catalysed by phosphoribosylformimino-5-aminoimidazole carboxamide ribotide isomerase: Alide_0880.
Step 5: N-(5'-Phospho-D-1'-ribulosylformimino)-5-amino-1-(5''-phospho-D-ribosyl)-4-imidazolecarboxamide <=> D-erythro-1-(Imidazol-4-yl)glycerol 3-phosphate. N-(5'-Phospho-D-1'-ribulosylformimino)-5-amino-1-(5''-phospho-D-ribosyl)-4-imidazolecarboxamide + L-Glutamine <=> D-erythro-1-(Imidazol-4-yl)glycerol 3-phosphate + 1-(5'-Phosphoribosyl)-5-amino-4-imidazolecarboxamide + L-Glutamate (R04558, EC 4.3.2.10). Catalysed by imidazole glycerol-phosphate synthase subunit HisF: Alide_0890; imidazole glycerol-phosphate synthase subunit HisH: Alide_0879.
Step 6: D-erythro-1-(Imidazol-4-yl)glycerol 3-phosphate <=> 3-(Imidazol-4-yl)-2-oxopropyl phosphate. D-erythro-1-(Imidazol-4-yl)glycerol 3-phosphate <=> 3-(Imidazol-4-yl)-2-oxopropyl phosphate + H2O (R03457, EC 4.2.1.19). Catalysed by imidazoleglycerol-phosphate dehydratase: Alide_0878.
Step 7: 3-(Imidazol-4-yl)-2-oxopropyl phosphate <=> L-Histidinol phosphate. L-Histidinol phosphate + 2-Oxoglutarate <=> 3-(Imidazol-4-yl)-2-oxopropyl phosphate + L-Glutamate (R03243, EC 2.6.1.9). Catalysed by histidinol-phosphate aminotransferase: Alide_0877, Alide_1209, Alide_3245.
Step 8: L-Histidinol phosphate <=> L-Histidinol. Reaction R03013. No gene is listed for this step.
Step 9: L-Histidinol <=> L-Histidinal. L-Histidinol + NAD+ <=> L-Histidinal + NADH + H+ (R03012, EC 1.1.1.23). Catalysed by histidinol dehydrogenase: Alide_0874.
Step 10: L-Histidinal <=> L-Histidine. L-Histidinal + H2O + NAD+ <=> L-Histidine + NADH + H+ (R01163, EC 1.1.1.23). Catalysed by histidinol dehydrogenase: Alide_0874.

Reaction sequence 5:
Step 1: Phosphoenolpyruvate + D-Erythrose 4-phosphate <=> 2-Dehydro-3-deoxy-D-arabino-heptonate 7-phosphate. Phosphoenolpyruvate + D-Erythrose 4-phosphate + H2O <=> 2-Dehydro-3-deoxy-D-arabino-heptonate 7-phosphate + Orthophosphate (R01826, EC 2.5.1.54). Catalysed by 3-deoxy-7-phosphoheptulonate synthase: Alide_0019, Alide_3673.
Step 2: 2-Dehydro-3-deoxy-D-arabino-heptonate 7-phosphate <=> 3-Dehydroquinate. 2-Dehydro-3-deoxy-D-arabino-heptonate 7-phosphate <=> 3-Dehydroquinate + Orthophosphate (R03083, EC 4.2.3.4). Catalysed by 3-dehydroquinate synthase: Alide_0846.
Step 3: 3-Dehydroquinate <=> 3-Dehydroshikimate. 3-Dehydroquinate <=> 3-Dehydroshikimate + H2O (R03084, EC 4.2.1.10). Catalysed by 3-dehydroquinate dehydratase II: Alide_2032.
Step 4: 3-Dehydroshikimate <=> Shikimate. Shikimate + NADP+ <=> 3-Dehydroshikimate + NADPH + H+ (R02413, EC 1.1.1.25). Catalysed by shikimate dehydrogenase: Alide_3683.
Step 5: Shikimate <=> Shikimate 3-phosphate. ATP + Shikimate <=> ADP + Shikimate 3-phosphate (R02412, EC 2.7.1.71). Catalysed by shikimate kinase: Alide_0256.
Step 6: Shikimate 3-phosphate <=> 5-O-(1-Carboxyvinyl)-3-phosphoshikimate. Phosphoenolpyruvate + Shikimate 3-phosphate <=> Orthophosphate + 5-O-(1-Carboxyvinyl)-3-phosphoshikimate (R03460, EC 2.5.1.19). Catalysed by 3-phosphoshikimate 1-carboxyvinyltransferase: Alide_1851.
Step 7: 5-O-(1-Carboxyvinyl)-3-phosphoshikimate <=> Chorismate. 5-O-(1-Carboxyvinyl)-3-phosphoshikimate <=> Chorismate + Orthophosphate (R01714, EC 4.2.3.5). Catalysed by chorismate synthase: Alide_1927.

Reaction sequence 6:
Step 1: Chorismate <=> Anthranilate. Chorismate + Ammonia <=> Anthranilate + Pyruvate + H2O (R00985, EC 4.1.3.27). Catalysed by anthranilate synthase component I: Alide_4051; anthranilate synthase component II: Alide_3993. Alternatively: Chorismate + L-Glutamine <=> Anthranilate + Pyruvate + L-Glutamate (R00986, EC 4.1.3.27). Catalysed by anthranilate synthase component I: Alide_4051; anthranilate synthase component II: Alide_3993.
Step 2: Anthranilate <=> N-(5-Phospho-D-ribosyl)anthranilate. N-(5-Phospho-D-ribosyl)anthranilate + Diphosphate <=> Anthranilate + 5-Phospho-alpha-D-ribose 1-diphosphate (R01073, EC 2.4.2.18). Catalysed by anthranilate phosphoribosyltransferase: Alide_3992.
Step 3: N-(5-Phospho-D-ribosyl)anthranilate <=> 1-(2-Carboxyphenylamino)-1-deoxy-D-ribulose 5-phosphate (R03509, EC 5.3.1.24). Catalysed by phosphoribosylanthranilate isomerase: Alide_3146.
Step 4: 1-(2-Carboxyphenylamino)-1-deoxy-D-ribulose 5-phosphate <=> Indoleglycerol phosphate. 1-(2-Carboxyphenylamino)-1-deoxy-D-ribulose 5-phosphate <=> Indoleglycerol phosphate + CO2 + H2O (R03508, EC 4.1.1.48). Catalysed by indole-3-glycerol phosphate synthase: Alide_3990.
Step 5: Indoleglycerol phosphate <=> L-Tryptophan. L-Serine + Indoleglycerol phosphate <=> L-Tryptophan + D-Glyceraldehyde 3-phosphate + H2O (R02722, EC 4.2.1.20). Catalysed by tryptophan synthase alpha chain: Alide_3148; tryptophan synthase beta chain: Alide_2562, Alide_3147.

Reaction sequence 7:
Step 1: Acetyl-CoA + Oxaloacetate <=> Citrate. Citrate + CoA <=> Acetyl-CoA + H2O + Oxaloacetate (R00351, EC 2.3.3.1, 2.3.3.5). Catalysed by citrate synthase: Alide_1605, Alide_1956; 2-methylcitrate synthase: Alide_1904.
Step 2: Citrate <=> cis-Aconitate. Citrate <=> cis-Aconitate + H2O (R01325, EC 4.2.1.3). Catalysed by aconitate hydratase: Alide_3071, Alide_3460; aconitate hydratase 2 / 2-methylisocitrate dehydratase: Alide_1966.
Step 3: cis-Aconitate <=> Isocitrate. Isocitrate <=> cis-Aconitate + H2O (R01900, EC 4.2.1.3). Catalysed by aconitate hydratase: Alide_3071, Alide_3460; aconitate hydratase 2 / 2-methylisocitrate dehydratase: Alide_1966.
Step 4: Isocitrate <=> Glyoxylate. Isocitrate <=> Succinate + Glyoxylate (R00479, EC 4.1.3.1). Catalysed by isocitrate/methylisocitrate lyase: Alide_2516.
Step 5: Acetyl-CoA + Glyoxylate <=> (S)-Malate. (S)-Malate + CoA <=> Acetyl-CoA + H2O + Glyoxylate (R00472, EC 2.3.3.9). Catalysed by malate synthase: Alide_4093.
Step 6: (S)-Malate <=> Oxaloacetate. (S)-Malate + NAD+ <=> Oxaloacetate + NADH + H+ (R00342, EC 1.1.1.37). Catalysed by malate dehydrogenase: Alide_1963.

Reaction sequence 8:
Step 1: L-Aspartate <=> 4-Phospho-L-aspartate. ATP + L-Aspartate <=> ADP + 4-Phospho-L-aspartate (R00480, EC 2.7.2.4). Catalysed by aspartate kinase: Alide_2123.
Step 2: 4-Phospho-L-aspartate <=> L-Aspartate 4-semialdehyde. L-Aspartate 4-semialdehyde + Orthophosphate + NADP+ <=> 4-Phospho-L-aspartate + NADPH + H+ (R02291, EC 1.2.1.11). Catalysed by aspartate-semialdehyde dehydrogenase: Alide_3143.
Step 3: L-Aspartate 4-semialdehyde <=> L-Homoserine. L-Homoserine + NAD+ <=> L-Aspartate 4-semialdehyde + NADH + H+ (R01773, EC 1.1.1.3). Catalysed by homoserine dehydrogenase: Alide_0015, Alide_3272. Alternatively: L-Homoserine + NADP+ <=> L-Aspartate 4-semialdehyde + NADPH + H+ (R01775, EC 1.1.1.3). Catalysed by homoserine dehydrogenase: Alide_0015, Alide_3272.
Step 4: L-Homoserine <=> O-Phospho-L-homoserine. ATP + L-Homoserine <=> ADP + O-Phospho-L-homoserine (R01771, EC 2.7.1.39). Catalysed by homoserine kinase type II: Alide_1291.
Step 5: O-Phospho-L-homoserine <=> L-Threonine. O-Phospho-L-homoserine + H2O <=> L-Threonine + Orthophosphate (R01466, EC 4.2.3.1). Catalysed by threonine synthase: Alide_3269.

Reaction sequence 9:
Step 1: 3-Methyl-2-oxobutanoic acid + Acetyl-CoA <=> alpha-Isopropylmalate. alpha-Isopropylmalate + CoA <=> Acetyl-CoA + 3-Methyl-2-oxobutanoic acid + H2O (R01213, EC 2.3.3.13). Catalysed by 2-isopropylmalate synthase: Alide_1770, Alide_1771.
Step 2: alpha-Isopropylmalate <=> (2R,3S)-3-Isopropylmalate. alpha-Isopropylmalate <=> 2-Isopropylmaleate + H2O (R03968, EC 4.2.1.33). Catalysed by 3-isopropylmalate/(R)-2-methylmalate dehydratase large subunit: Alide_0389, Alide_3139, Alide_3369, Alide_3499; 3-isopropylmalate/(R)-2-methylmalate dehydratase small subunit: Alide_3141, Alide_3370, Alide_3500. Then: (2R,3S)-3-Isopropylmalate <=> 2-Isopropylmaleate + H2O (R04001, EC 4.2.1.33). Catalysed by 3-isopropylmalate/(R)-2-methylmalate dehydratase large subunit: Alide_0389, Alide_3139, Alide_3369, Alide_3499; 3-isopropylmalate/(R)-2-methylmalate dehydratase small subunit: Alide_3141, Alide_3370, Alide_3500.
Step 3: (2R,3S)-3-Isopropylmalate => 4-Methyl-2-oxopentanoate. (2R,3S)-3-Isopropylmalate + NAD+ <=> (2S)-2-Isopropyl-3-oxosuccinate + NADH + H+ (R04426, EC 1.1.1.85). Catalysed by 3-isopropylmalate dehydrogenase: Alide_0827, Alide_3142. Then: 4-Methyl-2-oxopentanoate + CO2 <=> (2S)-2-Isopropyl-3-oxosuccinate (R01652). Non-enzymatic.

Reaction sequence 10:
Step 1: D-Glucose 1-phosphate <=> dTDP-glucose. dTTP + D-Glucose 1-phosphate <=> Diphosphate + dTDP-glucose (R02328, EC 2.7.7.24). Catalysed by glucose-1-phosphate thymidylyltransferase: Alide_0644.
Step 2: dTDP-glucose <=> dTDP-4-oxo-6-deoxy-D-glucose. dTDP-glucose <=> dTDP-4-oxo-6-deoxy-D-glucose + H2O (R06513, EC 4.2.1.46). Catalysed by dTDP-glucose 4,6-dehydratase: Alide_0642.
Step 3: dTDP-4-oxo-6-deoxy-D-glucose <=> dTDP-4-dehydro-beta-L-rhamnose (R06514, EC 5.1.3.13). Catalysed by dTDP-4-dehydrorhamnose 3,5-epimerase: Alide_0645.
Step 4: dTDP-4-dehydro-beta-L-rhamnose <=> dTDP-L-rhamnose. dTDP-L-rhamnose + NADP+ <=> dTDP-4-dehydro-beta-L-rhamnose + NADPH + H+ (R02777, EC 1.1.1.133). Catalysed by dTDP-4-dehydrorhamnose reductase: Alide_0643.

Reaction sequence 11:
Step 1: Chorismate <=> Prephenate (R01715, EC 5.4.99.5). Catalysed by chorismate mutase / prephenate dehydratase: Alide_1853.
Step 2: Prephenate <=> Phenylpyruvate. Prephenate <=> Phenylpyruvate + H2O + CO2 (R01373, EC 4.2.1.51). Catalysed by chorismate mutase / prephenate dehydratase: Alide_1853.
Step 3: Phenylpyruvate <=> L-Phenylalanine. L-Phenylalanine + 2-Oxoglutarate <=> Phenylpyruvate + L-Glutamate (R00694, EC 2.6.1.1, 2.6.1.57, 2.6.1.9). Catalysed by aspartate aminotransferase: Alide_0996, Alide_1731; histidinol-phosphate aminotransferase: Alide_0877, Alide_1209, Alide_3245; aromatic-amino-acid transaminase: Alide_2205.

Reaction sequence 12:
Step 1: L-Serine <=> O-Acetyl-L-serine. L-Serine + Acetyl-CoA <=> O-Acetyl-L-serine + CoA (R00586, EC 2.3.1.30). Catalysed by serine O-acetyltransferase: Alide_1123.
Step 2: O-Acetyl-L-serine + Hydrogen sulfide <=> L-Cysteine. O-Acetyl-L-serine + Hydrogen sulfide <=> L-Cysteine + Acetate (R00897, EC 2.5.1.47). Catalysed by cysteine synthase: Alide_1351, Alide_1413, Alide_3737.

Reaction sequence 13 (genes listed for only part of it):
Step 1: D-Glyceraldehyde 3-phosphate + Pyruvate <=> 1-Deoxy-D-xylulose 5-phosphate. Pyruvate + D-Glyceraldehyde 3-phosphate <=> 1-Deoxy-D-xylulose 5-phosphate + CO2 (R05636, EC 2.2.1.7). Catalysed by 1-deoxy-D-xylulose-5-phosphate synthase: Alide_1116.
Step 2: 1-Deoxy-D-xylulose 5-phosphate <=> 2-C-Methyl-D-erythritol 4-phosphate. 2-C-Methyl-D-erythritol 4-phosphate + NADP+ <=> 1-Deoxy-D-xylulose 5-phosphate + NADPH + H+ (R05688, EC 1.1.1.267). Catalysed by 1-deoxy-D-xylulose-5-phosphate reductoisomerase: Alide_1470.
Step 3: 2-C-Methyl-D-erythritol 4-phosphate <=> 4-(Cytidine 5'-diphospho)-2-C-methyl-D-erythritol. 2-C-Methyl-D-erythritol 4-phosphate + CTP <=> 4-(Cytidine 5'-diphospho)-2-C-methyl-D-erythritol + Diphosphate (R05633, EC 2.7.7.60). Catalysed by 2-C-methyl-D-erythritol 4-phosphate cytidylyltransferase: Alide_1310.
Step 4: 4-(Cytidine 5'-diphospho)-2-C-methyl-D-erythritol <=> 2-Phospho-4-(cytidine 5'-diphospho)-2-C-methyl-D-erythritol. 4-(Cytidine 5'-diphospho)-2-C-methyl-D-erythritol + ATP <=> 2-Phospho-4-(cytidine 5'-diphospho)-2-C-methyl-D-erythritol + ADP (R05634, EC 2.7.1.148). Catalysed by 4-diphosphocytidyl-2-C-methyl-D-erythritol kinase: Alide_0983.
Step 5: 2-Phospho-4-(cytidine 5'-diphospho)-2-C-methyl-D-erythritol <=> 2-C-Methyl-D-erythritol 2,4-cyclodiphosphate. 2-Phospho-4-(cytidine 5'-diphospho)-2-C-methyl-D-erythritol <=> 2-C-Methyl-D-erythritol 2,4-cyclodiphosphate + CMP (R05637, EC 4.6.1.12). Catalysed by 2-C-methyl-D-erythritol 2,4-cyclodiphosphate synthase: Alide_1311.
Step 6: 2-C-Methyl-D-erythritol 2,4-cyclodiphosphate <=> 1-Hydroxy-2-methyl-2-butenyl 4-diphosphate. 2-C-Methyl-D-erythritol 2,4-cyclodiphosphate + 2 Reduced ferredoxin <=> 1-Hydroxy-2-methyl-2-butenyl 4-diphosphate + H2O + 2 Oxidized ferredoxin (R08689, EC 1.17.7.1). Catalysed by (E)-4-hydroxy-3-methylbut-2-enyl-diphosphate synthase: Alide_3037. Alternatively: 1-Hydroxy-2-methyl-2-butenyl 4-diphosphate + H2O + Oxidized flavodoxin <=> 2-C-Methyl-D-erythritol 2,4-cyclodiphosphate + Reduced flavodoxin (R10859, EC 1.17.7.3). Catalysed by (E)-4-hydroxy-3-methylbut-2-enyl-diphosphate synthase: Alide_3037.
Step 7: 1-Hydroxy-2-methyl-2-butenyl 4-diphosphate <=> Isopentenyl diphosphate. 1-Hydroxy-2-methyl-2-butenyl 4-diphosphate + 2 Reduced ferredoxin + 2 H+ <=> Isopentenyl diphosphate + 2 Oxidized ferredoxin + H2O (R05884, EC 1.17.7.4). Catalysed by 4-hydroxy-3-methylbut-2-en-1-yl diphosphate reductase: Alide_3363.
Step 8: Isopentenyl diphosphate <=> Dimethylallyl diphosphate. Reaction R01123. No gene is listed for this step.

Reaction sequence 14 (genes listed for only part of it):
Step 1: L-Aspartate <=> 4-Phospho-L-aspartate. Reaction R00480 (Alide_2123), as in step 1 of reaction sequence 8.
Step 2: 4-Phospho-L-aspartate <=> L-Aspartate 4-semialdehyde. Reaction R02291 (Alide_3143), as in step 2 of reaction sequence 8.
Step 3: L-Aspartate 4-semialdehyde <=> (2S,4S)-4-Hydroxy-2,3,4,5-tetrahydrodipicolinate. L-Aspartate 4-semialdehyde + Pyruvate <=> (2S,4S)-4-Hydroxy-2,3,4,5-tetrahydrodipicolinate + H2O (R10147, EC 4.3.3.7). Catalysed by 4-hydroxy-tetrahydrodipicolinate synthase: Alide_1102, Alide_2441, Alide_3265, Alide_3453.
Step 4: (2S,4S)-4-Hydroxy-2,3,4,5-tetrahydrodipicolinate <=> 2,3,4,5-Tetrahydrodipicolinate. 2,3,4,5-Tetrahydrodipicolinate + NAD+ + H2O <=> (2S,4S)-4-Hydroxy-2,3,4,5-tetrahydrodipicolinate + NADH + H+ (R04198, EC 1.17.1.8). Catalysed by 4-hydroxy-tetrahydrodipicolinate reductase: Alide_4120. Alternatively: 2,3,4,5-Tetrahydrodipicolinate + NADP+ + H2O <=> (2S,4S)-4-Hydroxy-2,3,4,5-tetrahydrodipicolinate + NADPH + H+ (R04199, EC 1.17.1.8). Catalysed by 4-hydroxy-tetrahydrodipicolinate reductase: Alide_4120.
Step 5: 2,3,4,5-Tetrahydrodipicolinate <=> LL-2,6-Diaminoheptanedioate. Reaction R07613. No gene is listed for this step.
Step 6: LL-2,6-Diaminoheptanedioate <=> meso-2,6-Diaminoheptanedioate (R02735, EC 5.1.1.7). Catalysed by diaminopimelate epimerase: Alide_3733.
Step 7: meso-2,6-Diaminoheptanedioate <=> L-Lysine. meso-2,6-Diaminoheptanedioate <=> L-Lysine + CO2 (R00451, EC 4.1.1.20). Catalysed by diaminopimelate decarboxylase: Alide_0768, Alide_0836.

Reaction sequence 15 (genes listed for only part of it):
Step 1: Chorismate <=> 4-Hydroxybenzoate. Reaction R01302. No gene is listed for this step.
Step 2: 4-Hydroxybenzoate + all-trans-Polyprenyl diphosphate <=> 4-Hydroxy-3-polyprenylbenzoate. all-trans-Polyprenyl diphosphate + 4-Hydroxybenzoate <=> 4-Hydroxy-3-polyprenylbenzoate + Diphosphate (R05000, EC 2.5.1.39). Catalysed by 4-hydroxybenzoate polyprenyltransferase: Alide_3979.
Step 3: 4-Hydroxy-3-polyprenylbenzoate <=> 2-Polyprenylphenol. 2-Polyprenylphenol + CO2 <=> 4-Hydroxy-3-polyprenylbenzoate (R04985, EC 4.1.1.98). Catalysed by 4-hydroxy-3-polyprenylbenzoate decarboxylase: Alide_3135; flavin prenyltransferase: Alide_3134.
Step 4: 2-Polyprenylphenol <=> 2-Polyprenyl-6-hydroxyphenol. 2-Polyprenylphenol + Prephenate + Acceptor <=> 2-Polyprenyl-6-hydroxyphenol + Phenylpyruvate + CO2 + Reduced acceptor (R13439, EC 1.97.1.15). Catalysed by 2-(all-trans-polyprenyl)phenol 6-hydroxylase (prephenate) UbiU: Alide_3130; 2-(all-trans-polyprenyl)phenol 6-hydroxylase (prephenate) UbiV: Alide_3131.
Step 5: 2-Polyprenyl-6-hydroxyphenol <=> 2-Polyprenyl-6-methoxyphenol. 2-Polyprenyl-6-hydroxyphenol + S-Adenosyl-L-methionine <=> 2-Polyprenyl-6-methoxyphenol + S-Adenosyl-L-homocysteine (R08769, EC 2.1.1.222). Catalysed by 2-polyprenyl-6-hydroxyphenyl methylase / 3-demethylubiquinone-9 3-methyltransferase: Alide_1857.

The pathway described above: Biosynthesis of secondary metabolites - Alicycliphilus denitrificans BC
KEGG pathway adn01110
Class: Pathway map
